blankName (QuantitativeBiology/ai-hackathon-humangem): Omega-6 fatty acid metabolism
Organism: Homo sapiens
59 reactions and 38 genes.

reaction | equation | compartment | EC | gene rule | PMID
MAR02368: linoleoyl-CoA,ferrocytochrome b5:oxygen oxidoreductase (6,7 cis-dehydrogenating) | H+ + linoleoyl-CoA + NADPH + O2 -> gamma-linolenoyl-CoA + 2 H2O + NADP+ | cytosol | 1.14.19.3 | FADS2 or FADS1 or FADS3 | -
MAR02371 | gamma-linolenoyl-CoA + H+ + malonyl-CoA -> 3-oxo-dihomo-gamma-linolenoyl-CoA + CO2 + CoA | cytosol | 2.3.1.199 | ELOVL5 or ELOVL1 or ELOVL4 or ELOVL3 or ELOVL7 or ELOVL6 or ELOVL2 | 10970790, 10970790
MAR02374 | 3-oxo-dihomo-gamma-linolenoyl-CoA + H+ + NADPH -> 3(S)-hydroxy-dihomo-gamma-linolenoyl-CoA + NADP+ | cytosol | - | - | -
MAR02376 | 3(S)-hydroxy-dihomo-gamma-linolenoyl-CoA -> H2O + trans-2-cis,cis,cis-8,11,14-eicosatetraenoyl-CoA | cytosol | - | - | -
MAR02378 | H+ + NADPH + trans-2-cis,cis,cis-8,11,14-eicosatetraenoyl-CoA -> dihomo-gamma-linolenoyl-CoA + NADP+ | cytosol | 1.3.1.93 | TECR or TECRL | 10970790, 10970790
MAR02380 | dihomo-gamma-linolenoyl-CoA + H+ + NADPH + O2 -> arachidonyl-CoA + 2 H2O + NADP+ | cytosol | 1.14.19.- | FADS2 or FADS1 or FADS3 | -
MAR02383 | arachidonyl-CoA + H+ + malonyl-CoA -> 3-oxo-docosa-7,10,13,16-all-cis-tetraenoyl-CoA + CO2 + CoA | cytosol | 2.3.1.199 | ELOVL5 or ELOVL1 or ELOVL4 or ELOVL3 or ELOVL7 or ELOVL6 or ELOVL2 | 10970790, 10970790
MAR02387 | 3-oxo-docosa-7,10,13,16-all-cis-tetraenoyl-CoA + H+ + NADPH -> 3(S)-hydroxy-docosa-7,10,13,16-all-cis-tetraenoyl-CoA + NADP+ | cytosol | 1.1.1.330 | HSD17B12 | 10970790, 10970790
MAR02389 | 3(S)-hydroxy-docosa-7,10,13,16-all-cis-tetraenoyl-CoA -> (2E,7Z,10Z,13Z,16Z)-docosapentaenoyl-CoA + H2O | cytosol | 4.2.1.134 | HACD3 or HIGD2A or HACD1 or HACD4 or HACD2 | 10970790, 10970790
MAR02391 | (2E,7Z,10Z,13Z,16Z)-docosapentaenoyl-CoA + H+ + NADPH -> (7Z,10Z,13Z,16Z)-docosatetraenoyl-CoA + NADP+ | cytosol | - | - | -
MAR02393 | (7Z,10Z,13Z,16Z)-docosatetraenoyl-CoA + H+ + NADPH + O2 -> (4Z,7Z,10Z,13Z,16Z)-docosapentaenoyl-CoA + 2 H2O + NADP+ | cytosol | - | - | -
MAR02395 | (7Z,10Z,13Z,16Z)-docosatetraenoyl-CoA + H+ + malonyl-CoA -> 3-oxo-tetracosa-9,12,15,18-all-cis-tetraenoyl-CoA + CO2 + CoA | cytosol | 2.3.1.199 | ELOVL5 or ELOVL1 or ELOVL4 or ELOVL3 or ELOVL7 or ELOVL6 or ELOVL2 | -
MAR02397 | 3-oxo-tetracosa-9,12,15,18-all-cis-tetraenoyl-CoA + H+ + NADPH -> 3(S)-hydroxy-tetracosa-12,15,18,21-all-cis-tetraenoyl-CoA + NADP+ | cytosol | 1.1.1.330 | HSD17B12 | 10970790, 10970790
MAR02399 | 3(S)-hydroxy-tetracosa-12,15,18,21-all-cis-tetraenoyl-CoA -> 2-trans-9,12,15,18-all-cis-tetracosapentaenoyl-CoA + H2O | cytosol | 4.2.1.134 | HACD3 or HIGD2A or HACD1 or HACD4 or HACD2 | 10970790, 10970790
MAR02401 | 2-trans-9,12,15,18-all-cis-tetracosapentaenoyl-CoA + H+ + NADPH -> (9Z,12Z,15Z,18Z)-tetracosatetraenoyl-CoA + NADP+ | cytosol | 1.3.1.93 | TECR or TECRL | 10970790, 10970790, 10970790
MAR02403 | (9Z,12Z,15Z,18Z)-tetracosatetraenoyl-CoA + H+ + NADPH + O2 -> (6Z,9Z,12Z,15Z,18Z)-tetracosapentaenoyl-CoA + 2 H2O + NADP+ | cytosol | - | - | -
MAR02415 | dihomo-gamma-linolenoyl-CoA + H+ + malonyl-CoA -> 3-oxo-docosa-cis,cis,cis-10,13,16-trienoyl-CoA + CO2 + CoA | cytosol | 2.3.1.199 | ELOVL5 or ELOVL1 or ELOVL4 or ELOVL3 or ELOVL7 or ELOVL6 or ELOVL2 | 10970790, 10970790
MAR02417 | 3-oxo-docosa-cis,cis,cis-10,13,16-trienoyl-CoA + H+ + NADPH -> 3(S)-hydroxy-10,13,16-all-cis-docosatrienoyl-CoA + NADP+ | cytosol | 1.1.1.330 | HSD17B12 | 10970790, 10970790
MAR02419 | 3(S)-hydroxy-10,13,16-all-cis-docosatrienoyl-CoA -> H2O + trans,cis,cis,cis-2,10,13,16-docosatetraenoyl-CoA | cytosol | 4.2.1.134 | HACD3 or HIGD2A or HACD1 or HACD4 or HACD2 | 10970790, 10970790
MAR02421 | H+ + NADPH + trans,cis,cis,cis-2,10,13,16-docosatetraenoyl-CoA -> 10,13,16-docosatrienoyl-CoA + NADP+ | cytosol | 1.3.1.93 | TECR or TECRL | 10970790, 10970790
MAR02408 | (6Z,9Z,12Z,15Z,18Z)-tetracosapentaenoyl-CoA + FAD -> FADH2 + trans-2-all-cis-6,9,12,15,18-tetracosahexaenoyl-CoA | peroxisome | 1.3.3.6 | ACOX3 or ACOX1 | 11734209, 11734209
MAR02409 | H2O + trans-2-all-cis-6,9,12,15,18-tetracosahexaenoyl-CoA -> 3(S)-hydroxy-tetracosa-6,9,12,15,18-all-cis-pentaenoyl-CoA | peroxisome | 4.2.1.17 | HADHA and EHHADH and ECI1 and ECI2 | 11734209, 11734209
MAR02410 | 3(S)-hydroxy-tetracosa-6,9,12,15,18-all-cis-pentaenoyl-CoA + NAD+ -> 3-oxo-all-cis-6,9,12,15,18-tetracosapentaenoyl-CoA + H+ + NADH | peroxisome | 1.1.1.35, 1.1.1.211 | ACAA1 and EHHADH and HSD17B4 | 11734209, 11734209
MAR02411: (4Z,7Z,10Z,13Z,16Z)-docosapentaenoyl-CoA:acetyl-CoA C-acyltransferase | 3-oxo-all-cis-6,9,12,15,18-tetracosapentaenoyl-CoA + CoA -> (4Z,7Z,10Z,13Z,16Z)-docosapentaenoyl-CoA + acetyl-CoA | peroxisome | 2.3.1.16 | ACAA1 and MYO5B | 11734209, 11734209
MAR03469 | (4Z,7Z,10Z)-hexadecatrienoyl-CoA + acetyl-CoA <-> 3-oxo-(6Z,9Z,12Z)-octadecatrienoyl-CoA + CoA | peroxisome | 2.3.1.16 | ACAA1 and MYO5B | 10407780, 7775433
MAR03468 | 3(S)-hydroxy-(6Z,9Z,12Z)-octadecatrienoyl-CoA + NAD+ <-> 3-oxo-(6Z,9Z,12Z)-octadecatrienoyl-CoA + H+ + NADH | peroxisome | 1.1.1.35, 1.1.1.211 | ACAA1 and EHHADH and HSD17B4 | 10407780, 7775433
MAR02423 | H+ + linoleoyl-CoA + malonyl-CoA -> 3-oxoeicosa-cis,cis-11,14-dienoyl-CoA + CO2 + CoA | cytosol | 2.3.1.199 | ELOVL5 or ELOVL1 or ELOVL4 or ELOVL3 or ELOVL7 or ELOVL6 or ELOVL2 | 10970790, 10970790
MAR02426 | 3-oxoeicosa-cis,cis-11,14-dienoyl-CoA + H+ + NADPH -> (3S)-hydroxy-eicosa-cis,cis-11,14-dienoyl-CoA + NADP+ | cytosol | 1.1.1.330 | HSD17B12 | 10970790, 10970790
MAR02428 | (3S)-hydroxy-eicosa-cis,cis-11,14-dienoyl-CoA -> H2O + trans,cis,cis-2,11,14-eicosatrienoyl-CoA | cytosol | 4.2.1.134 | HACD3 or HIGD2A or HACD1 or HACD4 or HACD2 | 10970790, 10970790
MAR02430 | H+ + NADPH + trans,cis,cis-2,11,14-eicosatrienoyl-CoA -> (11Z,14Z)-eicosadienoyl-CoA + NADP+ | cytosol | 1.3.1.93 | TECR or TECRL | 10970790, 10970790
MAR02433 | (11Z,14Z)-eicosadienoyl-CoA + H+ + malonyl-CoA -> 3-oxodocasa-cis,cis-13,16-dienoyl-CoA + CO2 + CoA | cytosol | 2.3.1.199 | ELOVL5 or ELOVL1 or ELOVL4 or ELOVL3 or ELOVL7 or ELOVL6 or ELOVL2 | 10970790, 10970790
MAR02434 | 3-oxodocasa-cis,cis-13,16-dienoyl-CoA + H+ + NADPH -> (3S)-hydroxy-docasa-cis,cis-13,16-dienoyl-CoA + NADP+ | cytosol | 1.1.1.330 | HSD17B12 | 10970790, 10970790
MAR02435 | (3S)-hydroxy-docasa-cis,cis-13,16-dienoyl-CoA -> H2O + trans,cis,cis-2,13,16-docasatrienoyl-CoA | cytosol | 4.2.1.134 | HACD3 or HIGD2A or HACD1 or HACD4 or HACD2 | 10970790, 10970790
MAR02436 | H+ + NADPH + trans,cis,cis-2,13,16-docasatrienoyl-CoA -> (13Z,16Z)-docosadienoyl-CoA + NADP+ | cytosol | 1.3.1.93 | TECR or TECRL | 10970790, 10970790
MAR03444 | arachidonyl-CoA + FAD -> 2-trans-cis,cis,cis,cis-4,8,11,14-eicosapentaenoyl-CoA + FADH2 | mitochondria | 1.3.8.7, 1.3.8.8, 1.3.8.9, 1.3.99.- | ACADVL or ACADL or ACADM or ACAD9 | 10407780, 7775433
MAR03445 | 2-trans-cis,cis,cis,cis-4,8,11,14-eicosapentaenoyl-CoA -> trans-3-cis-5,8,11,14-eicosapentaenoyl-CoA | mitochondria | 5.3.3.8 | ECI1 or ECI2 | 7775433, 10407780, 7775433, 10407780
MAR03446 | 2-trans-cis,cis,cis,cis-4,8,11,14-eicosapentaenoyl-CoA + H+ + NADPH -> NADP+ + trans-3-cis-8,11,14-eicosatetraenoyl-CoA | mitochondria | 1.3.1.34 | DECR1 | 10407780, 7775433
MAR03447 | trans-3-cis-8,11,14-eicosatetraenoyl-CoA -> trans-2-cis,cis,cis-8,11,14-eicosatetraenoyl-CoA | mitochondria | 5.3.3.8, 5.3.3.- | ECH1 or ECI1 or ECI2 | 10407780, 7775433
MAR03449 | H2O + trans-2-cis,cis,cis-8,11,14-eicosatetraenoyl-CoA -> 3(S)-hydroxy-dihomo-gamma-linolenoyl-CoA | mitochondria | 4.2.1.17 | HADHA | 7775433, 10407780, 10970790, 10970790
MAR03450 | 3(S)-hydroxy-dihomo-gamma-linolenoyl-CoA + NAD+ -> 3-oxo-dihomo-gamma-linolenoyl-CoA + H+ + NADH | mitochondria | 1.1.1.35, 1.1.1.211 | HSD17B10 and HADHA and HADH | 7775433, 10407780, 10970790, 10970790
MAR03448 | dihomo-gamma-linolenoyl-CoA + FAD -> FADH2 + trans-2-cis,cis,cis-8,11,14-eicosatetraenoyl-CoA | mitochondria | 1.3.8.7, 1.3.8.8, 1.3.8.9, 1.3.99.- | ACADVL or ACADL or ACADM or ACAD9 | -
MAR03452 | FAD + gamma-linolenoyl-CoA -> (2E,6Z,9Z,12Z)-octadecatetraenoyl-CoA + FADH2 | mitochondria | 1.3.8.7, 1.3.8.8, 1.3.8.9, 1.3.99.- | ACADVL or ACADL or ACADM or ACAD9 | 10407780, 7775433
MAR03453 | (2E,6Z,9Z,12Z)-octadecatetraenoyl-CoA + H2O -> 3(S)-hydroxy-(6Z,9Z,12Z)-octadecatrienoyl-CoA | mitochondria | 4.2.1.17 | HADHA | 10407780, 7775433
MAR03454 | 3(S)-hydroxy-(6Z,9Z,12Z)-octadecatrienoyl-CoA + NAD+ <-> 3-oxo-(6Z,9Z,12Z)-octadecatrienoyl-CoA + H+ + NADH | mitochondria | 1.1.1.35, 1.1.1.211 | HSD17B10 and HADHA and HADH | 10407780, 7775433
MAR03455 | (4Z,7Z,10Z)-hexadecatrienoyl-CoA + acetyl-CoA <-> 3-oxo-(6Z,9Z,12Z)-octadecatrienoyl-CoA + CoA | mitochondria | 2.3.1.16, 1.1.1.211 | HADHA and HADHB and ACAA2 | 10407780, 7775433
MAR03456 | (4Z,7Z,10Z)-hexadecatrienoyl-CoA + O2 -> (2E,4Z,7Z,10Z)-hexadecatetraenoyl-CoA + H2O2 | mitochondria | 1.3.8.7, 1.3.8.8, 1.3.8.9, 1.3.99.- | ACADVL or ACADL or ACADM or ACAD9 | 10407780, 7775433
MAR03457 | (2E,4Z,7Z,10Z)-hexadecatetraenoyl-CoA + H+ + NADPH <-> (3Z,7Z,10Z)-hexadecatrienoyl-CoA + NADP+ | mitochondria | 1.3.1.34 | DECR1 | 10407780, 7775433
MAR03458 | (3Z,7Z,10Z)-hexadecatrienoyl-CoA -> trans,cis,cis-2,7,10-hexadecatrienoyl-CoA | mitochondria | 5.3.3.8 | ECI1 or ECI2 | 10407780, 7775433
MAR03459 | arachidonyl-CoA + FAD -> 2-trans-cis,cis,cis,cis-4,8,11,14-eicosapentaenoyl-CoA + FADH2 | peroxisome | 1.3.3.6 | ACOX3 or ACOX1 | 10407780, 7775433
MAR03460 | 2-trans-cis,cis,cis,cis-4,8,11,14-eicosapentaenoyl-CoA -> trans-3-cis-5,8,11,14-eicosapentaenoyl-CoA | peroxisome | 5.3.3.8 | HADHA and EHHADH and ECI1 and ECI2 | 7775433, 10407780, 7775433, 10407780
MAR03461 | 2-trans-cis,cis,cis,cis-4,8,11,14-eicosapentaenoyl-CoA + H+ + NADPH -> NADP+ + trans-3-cis-8,11,14-eicosatetraenoyl-CoA | peroxisome | 1.3.1.34 | DECR2 | 10407780, 7775433
MAR03462 | trans-3-cis-8,11,14-eicosatetraenoyl-CoA -> trans-2-cis,cis,cis-8,11,14-eicosatetraenoyl-CoA | peroxisome | 5.3.3.8 | HADHA and EHHADH and ECI1 and ECI2 | 10407780, 7775433
MAR03463 | H2O + trans-2-cis,cis,cis-8,11,14-eicosatetraenoyl-CoA -> 3(S)-hydroxy-dihomo-gamma-linolenoyl-CoA | peroxisome | 4.2.1.17 | HADHA and EHHADH and ECI1 and ECI2 | 7775433, 10407780, 10970790, 10970790
MAR03464 | 3(S)-hydroxy-dihomo-gamma-linolenoyl-CoA + NAD+ -> 3-oxo-dihomo-gamma-linolenoyl-CoA + H+ + NADH | peroxisome | 1.1.1.35, 1.1.1.211 | ACAA1 and EHHADH and HSD17B4 | 7775433, 10407780, 10970790, 10970790
MAR03466 | FAD + gamma-linolenoyl-CoA -> (2E,6Z,9Z,12Z)-octadecatetraenoyl-CoA + FADH2 | peroxisome | 1.3.3.6 | ACOX3 or ACOX1 | 10407780, 7775433
MAR03467 | (2E,6Z,9Z,12Z)-octadecatetraenoyl-CoA + H2O -> 3(S)-hydroxy-(6Z,9Z,12Z)-octadecatrienoyl-CoA | peroxisome | 4.2.1.17 | HADHA and EHHADH and ECI1 and ECI2 | 10407780, 7775433
MAR03470 | (4Z,7Z,10Z)-hexadecatrienoyl-CoA + FAD -> (2E,4Z,7Z,10Z)-hexadecatetraenoyl-CoA + FADH2 | peroxisome | 1.3.3.6 | ACOX3 or ACOX1 | 10407780, 7775433
MAR03471 | (2E,4Z,7Z,10Z)-hexadecatetraenoyl-CoA + H+ + NADPH <-> (3Z,7Z,10Z)-hexadecatrienoyl-CoA + NADP+ | peroxisome | 1.3.1.34 | DECR2 | 10407780, 7775433
MAR03472 | (3Z,7Z,10Z)-hexadecatrienoyl-CoA -> trans,cis,cis-2,7,10-hexadecatrienoyl-CoA | peroxisome | 5.3.3.8 | HADHA and EHHADH and ECI1 and ECI2 | 10407780, 7775433

Genes: FADS2, FADS1, FADS3, ELOVL5, ELOVL1, ELOVL4, ELOVL3, ELOVL7, ELOVL6, ELOVL2, TECR, TECRL, HSD17B12, HACD3, HIGD2A, HACD1, HACD4, HACD2, ACOX3, ACOX1, HADHA, EHHADH, ECI1, ECI2, ACAA1, HSD17B4, MYO5B, ACADVL, ACADL, ACADM, ACAD9, DECR1, ECH1, HSD17B10, HADH, HADHB, ACAA2, DECR2